sucrose degradation II (sucrose synthase) in an organism or community that the file does not name
Subsystem of MGYG000318321.gff (ParkinsonLab/ChickenGIT_modeling), a genome-scale metabolic model of an organism or community that the file does not name. It holds 10 reactions and 3 genes.

- UTP + Glucose-1-phosphate <=> PPi + UDP-glucose in the cytosol. UTP:alpha-D-glucose-1-phosphate uridylyltransferase (EC 2.7.7.64, 2.7.7.9), encoded by MGYG000318321_1_156900_156064. MetaNetX MNXR100022.
- Glucose-1-phosphate <=> D-glucose-6-phosphate in the cytosol. alpha-D-Glucose 1-phosphate 1,6-phosphomutase (EC 5.4.2.2, 2.7.5.1), encoded by MGYG000318321_4_19419_20987. KEGG R08639; MetaNetX MNXR102548.
- D-glucose-6-phosphate <=> D-fructose-6-phosphate in the cytosol. D-glucose-6-phosphate aldose-ketose-isomerase (EC 5.3.1.9), encoded by MGYG000318321_31_9973_11334. KEGG R00771; MetaNetX MNXR106678.
- beta-D-Glucose 6-phosphate <=> D-fructose-6-phosphate in the cytosol. beta-D-Glucose 6-phosphate ketol-isomerase (EC 5.3.1.9), encoded by MGYG000318321_31_9973_11334.
- D-glucose-6-phosphate <=> beta-D-Glucose 6-phosphate in the cytosol. alpha-D-Glucose 6-phosphate ketol-isomerase (EC 5.3.1.9), encoded by MGYG000318321_31_9973_11334.
- Glucose-1-phosphate <=> beta-D-Glucose 6-phosphate in the cytosol. alpha-D-glucose 1,6-phosphomutase (EC 5.4.2.2, 2.7.5.1), encoded by MGYG000318321_4_19419_20987.
- Ribose 1-phosphate <=> ribose-5-phosphate in the cytosol. D-Ribose 1,5-phosphomutase (EC 5.4.2.2, 2.7.5.1), encoded by MGYG000318321_4_19419_20987. MetaNetX MNXR106810.
- alpha-D-Hexose 1-phosphate <=> alpha-D-Hexose 6-phosphate in the cytosol. alpha-D-Hexose 1-phosphate 1,6-phosphomutase (EC 5.4.2.2, 2.7.5.1), encoded by MGYG000318321_4_19419_20987. KEGG R03319; MetaNetX MNXR108091.
- Ribose 1-phosphate <=> alpha-D-Ribose 5-phosphate in the cytosol. D-Ribose 1,5-phosphomutase (EC 5.4.2.2, 2.7.5.1), encoded by MGYG000318321_4_19419_20987.
- 6-O-phosphonato-alpha-D-glucopyranose <=> 6-O-phosphonato-beta-D-fructofuranose in the cytosol. alpha-D-Glucose 6-phosphate ketol-isomerase (EC 5.3.1.9), encoded by MGYG000318321_31_9973_11334.